One subsystem of 1261061.4 (emmamglass/bacterialvaginosis_interactions), a genome-scale metabolic model of Gardnerella pickettii JCP7719: 33 reactions and 6 genes.
The model file names no subsystems; reactions are grouped by the subsystem or pathway that their identifiers have in BiGG, VMH, KEGG or MetaCyc, so a group may be only a fragment of its pathway.
Gene identifiers with a prefix, such as gvg:HMPREF0421_20805, appear to be sequence matches in KEGG and can belong to other species.

1. Acyl-Coenzyme A Ligase, EC 6.2.1.3
   Palmitate + ATP + CoA -> Palmitoyl-CoA + PPi + AMP + H+  (cytosol)
   Genes: gvg:HMPREF0421_20805 or gvh:HMPREF9231_0834 or gvg:HMPREF0421_20952

2. 3-Oxo-Dodecanoyl-[Acyl-Carrier Protein] Reductase, EC 1.1.1.100, 2.3.1.85, 2.3.1.86
   D-3-Hydroxydodecanoyl-[acp] + NADP <-> 3-oxododecanoyl-acp + NADPH  (cytosol)
   Genes: gvh:HMPREF9231_0305 or dwd:DSCW_59060

3. 3-oxo-dodecanoyl-[acyl-carrier protein] synthase, EC 2.3.1.179, 2.3.1.180, 2.3.1.41
   Decanoyl-ACP + Malonyl-acyl-carrierprotein- <-> CO2 + 3-oxododecanoyl-acp + ACP  (cytosol)
   Genes: gvh:HMPREF9231_0305

4. 3-oxoacyl-[acyl-carrier-protein] synthase, EC 2.3.1.179, 2.3.1.180, 2.3.1.41
   Myristoyl-ACP + Malonyl-acyl-carrierprotein- <-> 3-oxohexadecanoyl-acp + ACP + CO2  (cytosol)
   Genes: gvh:HMPREF9231_0305

5. (3R)-3-Hydroxypalmitoyl-[acyl-carrier-protein]:NADP+ oxidoreductase, EC 1.1.1.100, 2.3.1.85, 2.3.1.86
   R-3-hydroxypalmitoyl-acyl-carrierprotein- + NADP + 2 H+ <-> NADPH + 3-oxohexadecanoyl-acp  (cytosol)
   Genes: gvh:HMPREF9231_0305 or dwd:DSCW_59060

6. Acetoacetyl-[Acyl-Carrier Protein] Synthase, EC 2.3.1.179, 2.3.1.180, 2.3.1.41
   Acetyl-ACP + Malonyl-acyl-carrierprotein- <-> Acetoacetyl-ACP + CO2 + ACP  (cytosol)
   Genes: gvh:HMPREF9231_0305

7. (3R)-3-Hydroxybutanoyl-[acyl-carrier protein]:NADP+ oxidoreductase, EC 1.1.1.100, 2.3.1.85, 2.3.1.86
   (R)-3-Hydroxybutanoyl-[acyl-carrier protein] + NADP <-> NADPH + Acetoacetyl-ACP  (cytosol)
   Genes: gvh:HMPREF9231_0305 or dwd:DSCW_59060

8. 3-Oxoacyl-[Acyl-Carrier-Protein] Synthase Homolog, EC 2.3.1.-, 2.3.1.179, 2.3.1.41
   hexadecanoyl-acp + H+ + Malonyl-acyl-carrierprotein- <-> 3-Oxostearoyl-[acp] + CO2 + ACP  (cytosol)
   Genes: gvh:HMPREF9231_0305

9. Beta-Ketoacyl-Acp Synthetase, EC 2.3.1.179, 2.3.1.180, 2.3.1.41
   Dodecanoyl-ACP + Malonyl-acyl-carrierprotein- <-> CO2 + 3-oxotetradecanoyl-acp + ACP  (cytosol)
   Genes: gvh:HMPREF9231_0305

10. 3-Oxo-Meristoyl-[Acyl-Carrier Protein] Reductase, EC 1.1.1.100, 2.3.1.85, 2.3.1.86
   HMA + NADP <-> 3-oxotetradecanoyl-acp + NADPH  (cytosol)
   Genes: gvh:HMPREF9231_0305 or dwd:DSCW_59060

11. FabD, EC 2.3.1.39, 2.3.1.85, 2.3.1.86
   Malonyl-CoA + H+ + ACP <-> CoA + Malonyl-acyl-carrierprotein-  (cytosol)
   Genes: gvh:HMPREF9231_0305

12. 3-oxo-decanoyl-[acyl-carrier protein] synthase, EC 2.3.1.179, 2.3.1.180, 2.3.1.41
   Octanoyl-ACP + Malonyl-acyl-carrierprotein- <-> 3-oxodecanoyl-acp + CO2 + ACP  (cytosol)
   Genes: gvh:HMPREF9231_0305

13. (3R)-3-Hydroxydecanoyl-[acyl-carrier-protein]:NADP+ oxidoreductase, EC 1.1.1.100, 2.3.1.85, 2.3.1.86
   (R)-3-Hydroxydecanoyl-[acyl-carrier protein] + NADP <-> NADPH + H+ + 3-oxodecanoyl-acp  (cytosol)
   Genes: gvh:HMPREF9231_0305 or dwd:DSCW_59060

14. 3-oxoacyl-[acyl-carrier-protein] synthase III, beta-ketoacyl-ACP synthase III / 3-ketoacyl-acyl carrier protein synthase III (KAS III), EC 2.3.1.179, 2.3.1.180, 2.3.1.38
   Acetyl-CoA + ACP <-> CoA + Acetyl-ACP  (cytosol)
   Genes: gvh:HMPREF9231_0305

15. 3-oxo-hexanoyl-[acyl-carrier protein] synthase, EC 2.3.1.179, 2.3.1.180, 2.3.1.41
   Butyryl-ACP + Malonyl-acyl-carrierprotein- <-> 3-Oxohexanoyl-[acp] + CO2 + ACP  (cytosol)
   Genes: gvh:HMPREF9231_0305

16. 3-Hydroxyhexanoyl-[Acyl-Carrier Protein] Reductase, EC 1.1.1.100, 2.3.1.85, 2.3.1.86
   NADP + D-3-Hydroxyhexanoyl-[acp] <-> NADPH + 3-Oxohexanoyl-[acp]  (cytosol)
   Genes: gvh:HMPREF9231_0305 or dwd:DSCW_59060

17. 3-oxo-octanoyl-[acyl-carrier protein] synthase, EC 2.3.1.179, 2.3.1.180, 2.3.1.41
   H+ + Hexanoyl-ACP + Malonyl-acyl-carrierprotein- <-> CO2 + 3-oxooctanoyl-acp + ACP  (cytosol)
   Genes: gvh:HMPREF9231_0305

18. (3R)-3-Hydroxyoctanoyl-[acyl-carrier-protein]:NADP+ oxidoreductase, EC 1.1.1.100, 2.3.1.85, 2.3.1.86
   (R)-3-Hydroxyoctanoyl-[acyl-carrier protein] + NADP <-> 3-oxooctanoyl-acp + NADPH + H+  (cytosol)
   Genes: gvh:HMPREF9231_0305 or dwd:DSCW_59060

19. Trans Dodec-2-Enoyl-[Acp] Reductase, EC 1.3.1.9, 2.3.1.86
   Dodecanoyl-ACP + NAD <-> (2E)-Dodecenoyl-[acp] + NADH + 2 H+  (cytosol)
   Genes: gvh:HMPREF9231_0305

20. Fatty-Acid Synthase, EC 2.3.1.85, 2.3.1.86, 4.2.1.58
   D-3-Hydroxydodecanoyl-[acp] <-> H2O + (2E)-Dodecenoyl-[acp]  (cytosol)
   Genes: gvh:HMPREF9231_0305

21. 2enoyl-acp reductase (c10:0), EC 1.3.1.9, 2.3.1.86
   Decanoyl-ACP + NAD <-> (2E)-Decenoyl-[acp] + NADH + 2 H+  (cytosol)
   Genes: gvh:HMPREF9231_0305

22. Fatty-Acid Synthase, EC 2.3.1.85, 2.3.1.86, 4.2.1.58
   (R)-3-Hydroxydecanoyl-[acyl-carrier protein] <-> H2O + H+ + (2E)-Decenoyl-[acp]  (cytosol)
   Genes: gvh:HMPREF9231_0305

23. Fatty-Acid Synthase, EC 2.3.1.85, 2.3.1.86, 4.2.1.58
   (R)-3-Hydroxyoctanoyl-[acyl-carrier protein] <-> (2E)-Octenoyl-[acp] + H2O  (cytosol)
   Genes: gvh:HMPREF9231_0305

24. Trans Oct-2-Enoyl-[Acp] Reductase, EC 1.3.1.9, 2.3.1.86
   Octanoyl-ACP + NAD <-> NADH + H+ + (2E)-Octenoyl-[acp]  (cytosol)
   Genes: gvh:HMPREF9231_0305

25. Fatty-Acid Synthase, EC 2.3.1.85, 2.3.1.86, 4.2.1.59
   HMA <-> (2E)-Tetradecenoyl-[acp] + H2O  (cytosol)
   Genes: gvh:HMPREF9231_0305

26. C-acyltransferase(decarboxylating, oxoacyl- and enoyl-reducing), EC 1.3.1.9, 2.3.1.86
   NAD + Myristoyl-ACP <-> NADH + 2 H+ + (2E)-Tetradecenoyl-[acp]  (cytosol)
   Genes: gvh:HMPREF9231_0305

27. 2enoyl-acp reductase (c16:0), EC 1.3.1.9, 2.3.1.86
   NAD + hexadecanoyl-acp <-> (2E)-Hexadecenoyl-[acp] + NADH + H+  (cytosol)
   Genes: gvh:HMPREF9231_0305

28. Fatty-Acid Synthase, EC 2.3.1.85, 2.3.1.86, 4.2.1.61
   2 H+ + R-3-hydroxypalmitoyl-acyl-carrierprotein- <-> H2O + (2E)-Hexadecenoyl-[acp]  (cytosol)
   Genes: gvh:HMPREF9231_0305

29. Trans Hex-2-Enoyl-[Acp]-Reductase, EC 1.3.1.9, 2.3.1.86
   Hexanoyl-ACP + NAD <-> (2E)-Hexenoyl-[acp] + NADH + H+  (cytosol)
   Genes: gvh:HMPREF9231_0305

30. Fatty-Acid Synthase, EC 2.3.1.85, 2.3.1.86, 4.2.1.58
   D-3-Hydroxyhexanoyl-[acp] <-> H2O + (2E)-Hexenoyl-[acp]  (cytosol)
   Genes: gvh:HMPREF9231_0305

31. 2enoyl-acp reductase (c4:0), EC 1.3.1.9, 2.3.1.86
   Butyryl-ACP + NAD <-> But-2-enoyl-[acyl-carrier protein] + NADH + 2 H+  (cytosol)
   Genes: gvh:HMPREF9231_0305

32. Crotonoyl-[Acyl-Carrier-Protein] Hydratase, EC 4.2.1.58
   (R)-3-Hydroxybutanoyl-[acyl-carrier protein] <-> H2O + But-2-enoyl-[acyl-carrier protein]  (cytosol)
   Genes: gvh:HMPREF9231_0305

33. ACCOACr, EC 6.4.1.2
   ATP + Acetyl-CoA + H2CO3 -> ADP + Phosphate + H+ + Malonyl-CoA  (cytosol)
   Genes: gvg:HMPREF0421_21230

Subsystem: Fatty acid biosynthesis